Heparan sulfate degradation in Homo sapiens
Subsystem of blankName (saracardoso/Metabolic_Models), a genome-scale metabolic model of Homo sapiens. It holds 30 reactions and 13 genes.

1. MAR07225, EC 3.2.1.166
   H2O + heparan sulfate proteoglycan → [protein]-L-serine + heparan sulfate, free chain  (lysosome)
   Genes: HPSE2 or HPSE
   MetaNetX MNXR100738

2. MAR07226, EC 3.1.6.14
   H2O + heparan sulfate, free chain → H+ + heparan sulfate, degradation product 1 + sulfate  (lysosome)
   Genes: GNS
   MetaNetX MNXR104219

3. MAR07227, EC 3.10.1.1
   H2O + heparan sulfate, degradation product 1 → H+ + heparan sulfate, degradation product 2 + sulfate  (lysosome)
   Genes: SGSH
   MetaNetX MNXR100705

4. MAR07228, EC 2.3.1.78
   acetyl-CoA [cytosol] + heparan sulfate, degradation product 2 [lysosome] → CoA [cytosol] + H+ [lysosome] + heparan sulfate, degradation product 3 [lysosome]
   Genes: HGSNAT
   MetaNetX MNXR100709

5. MAR07229, EC 3.2.1.50
   H2O + heparan sulfate, degradation product 3 → heparan sulfate, degradation product 4 + N-acetylglucosamine  (lysosome)
   Genes: NAGLU
   MetaNetX MNXR100189

6. MAR07230, EC 3.2.1.76
   H2O + heparan sulfate, degradation product 4 → heparan sulfate, degradation product 5 + L-iduronic acid  (lysosome)
   Genes: IDUA
   MetaNetX MNXR100797

7. MAR07231, EC 3.1.6.14
   H2O + heparan sulfate, degradation product 5 → H+ + heparan sulfate, degradation product 6 + sulfate  (lysosome)
   Genes: GNS
   MetaNetX MNXR104227

8. MAR07232, EC 3.10.1.1
   H2O + heparan sulfate, degradation product 6 → H+ + heparan sulfate, degradation product 7 + sulfate  (lysosome)
   Genes: SGSH
   MetaNetX MNXR100706

9. MAR07233, EC 2.3.1.78
   acetyl-CoA [cytosol] + heparan sulfate, degradation product 7 [lysosome] → CoA [cytosol] + H+ [lysosome] + heparan sulfate, degradation product 8 [lysosome]
   Genes: HGSNAT
   MetaNetX MNXR100710

10. MAR07234, EC 3.2.1.50
   H2O + heparan sulfate, degradation product 8 → heparan sulfate, degradation product 9 + N-acetylglucosamine  (lysosome)
   Genes: NAGLU
   MetaNetX MNXR100190

11. MAR07235, EC 3.2.1.31
   H2O + heparan sulfate, degradation product 9 → glucuronate + heparan sulfate, degradation product 10  (lysosome)
   Genes: KL or GUSB
   MetaNetX MNXR100156

12. MAR07236
   H2O + heparan sulfate, degradation product 10 → H+ + heparan sulfate, degradation product 11 + sulfate  (lysosome)
   MetaNetX MNXR104168

13. MAR07237, EC 3.1.6.14
   H2O + heparan sulfate, degradation product 11 → H+ + heparan sulfate, degradation product 12 + sulfate  (lysosome)
   Genes: GNS
   MetaNetX MNXR104228

14. MAR07238, EC 3.10.1.1
   H2O + heparan sulfate, degradation product 12 → H+ + heparan sulfate, degradation product 13 + sulfate  (lysosome)
   Genes: SGSH
   MetaNetX MNXR100707

15. MAR07239, EC 2.3.1.78
   acetyl-CoA [cytosol] + heparan sulfate, degradation product 13 [lysosome] → CoA [cytosol] + H+ [lysosome] + heparan sulfate, degradation product 14 [lysosome]
   Genes: HGSNAT
   MetaNetX MNXR100711

16. MAR07240, EC 3.2.1.50
   H2O + heparan sulfate, degradation product 14 → heparan sulfate, degradation product 15 + N-acetylglucosamine  (lysosome)
   Genes: NAGLU
   MetaNetX MNXR100191

17. MAR07241, EC 3.1.6.13
   H2O + heparan sulfate, degradation product 15 → H+ + heparan sulfate, degradation product 16 + sulfate  (lysosome)
   Genes: IDS
   MetaNetX MNXR104159

18. MAR07242, EC 3.2.1.76
   H2O + heparan sulfate, degradation product 16 → heparan sulfate, degradation product 17 + L-iduronic acid  (lysosome)
   Genes: IDUA
   MetaNetX MNXR100798

19. MAR07243
   H2O + heparan sulfate, degradation product 17 → H+ + heparan sulfate, degradation product 18 + sulfate  (lysosome)
   MetaNetX MNXR104169

20. MAR07244, EC 3.10.1.1
   H2O + heparan sulfate, degradation product 18 → H+ + heparan sulfate, degradation product 19 + sulfate  (lysosome)
   Genes: SGSH
   MetaNetX MNXR100708

21. MAR07245, EC 2.3.1.78
   acetyl-CoA [cytosol] + heparan sulfate, degradation product 19 [lysosome] → CoA [cytosol] + H+ [lysosome] + heparan sulfate, degradation product 20 [lysosome]
   Genes: HGSNAT
   MetaNetX MNXR100712

22. MAR07246, EC 3.2.1.50
   H2O + heparan sulfate, degradation product 20 → heparan sulfate, degradation product 21 + N-acetylglucosamine  (lysosome)
   Genes: NAGLU
   MetaNetX MNXR100192

23. MAR07247, EC 3.1.6.13
   H2O + heparan sulfate, degradation product 21 → H+ + heparan sulfate, degradation product 22 + sulfate  (lysosome)
   Genes: IDS
   MetaNetX MNXR104160

24. MAR07248, EC 3.2.1.76
   H2O + heparan sulfate, degradation product 22 → heparan sulfate, degradation product 23 + L-iduronic acid  (lysosome)
   Genes: IDUA
   MetaNetX MNXR100799

25. MAR07249
   H2O + heparan sulfate, degradation product 23 → H+ + heparan sulfate, degradation product 24 + sulfate  (lysosome)
   MetaNetX MNXR104170

26. MAR07250, EC 3.2.1.50
   H2O + heparan sulfate, degradation product 24 → heparan sulfate, degradation product 25 + N-acetylglucosamine  (lysosome)
   Genes: NAGLU
   MetaNetX MNXR100193

27. MAR07251
   3 H2O + heparan sulfate, degradation product 25 → D-xylose + 2 galactose + glucuronate  (lysosome)
   MetaNetX MNXR101071

28. MAR07571, EC 3.2.1.31
   H2O + hyaluronate → glucuronate + hyaluronan degradation product 1  (lysosome)
   Genes: KL or GUSB
   MetaNetX MNXR100162

29. MAR07572, EC 3.2.1.52
   H2O + hyaluronan degradation product 1 → hyaluronan biosynthesis, precursor 1 + N-acetylglucosamine  (lysosome)
   Genes: HEXB or HEXD or HEXA
   MetaNetX MNXR101827

30. MAR07573
   2 H2O + hyaluronan biosynthesis, precursor 1 → glucuronate + N-acetylglucosamine  (lysosome)
   Genes: GUSB
   MetaNetX MNXR100163

Genes: HPSE2, HPSE, GNS, SGSH, HGSNAT, NAGLU, IDUA, KL, GUSB, IDS, HEXB, HEXD, HEXA